EMBL GEMs Rhizobium selenitireducens ATCC BAA 1503: PHAs Metabolism
Organism: Rhizobium selenitireducens ATCC BAA 1503
14 reactions and 1 gene.
The model file names no subsystems; reactions are grouped by the subsystem or pathway that their identifiers have in BiGG, VMH, KEGG or MetaCyc, so a group may be only a fragment of its pathway.

- CoA + C10:0-Medium-chain length Polyhydroxyalkanoate. -> (R)-Hydroxydecanoyl-CoA + Medium-chain length Polyhydroxyalkanoate growing. in the cytosol. DPHAPC100, no gene assigned.
- (R)-Hydroxydecanoyl-CoA + Medium-chain length Polyhydroxyalkanoate growing. -> CoA + C10:0-Medium-chain length Polyhydroxyalkanoate. in the cytosol. PHAPC100, encoded by WP_084638407.1.
- (R)-3-Hydroxydodecanoyl-CoA + Medium-chain length Polyhydroxyalkanoate growing. -> CoA + C12:0-Medium-chain length Polyhydroxyalkanoate. in the cytosol. PHAPC120, encoded by WP_084638407.1.
- CoA + C12:0-Medium-chain length Polyhydroxyalkanoate. -> (R)-3-Hydroxydodecanoyl-CoA + Medium-chain length Polyhydroxyalkanoate growing. in the cytosol. DPHAPC120, no gene assigned.
- (R)-Hydroxydodecanoyl-5-en-CoA + Medium-chain length Polyhydroxyalkanoate growing. -> CoA + C12:1-Medium-chain length Polyhydroxyalkanoate. in the cytosol. PHAPC121, encoded by WP_084638407.1.
- CoA + C12:1-Medium-chain length Polyhydroxyalkanoate. -> (R)-Hydroxydodecanoyl-5-en-CoA + Medium-chain length Polyhydroxyalkanoate growing. in the cytosol. DPHAPC121, no gene assigned.
- (R)-3-hydroxytetradecanoyl-coa + Medium-chain length Polyhydroxyalkanoate growing. -> CoA + C14:0-Medium-chain length Polyhydroxyalkanoate. in the cytosol. PHAPC140, encoded by WP_084638407.1.
- CoA + C14:0-Medium-chain length Polyhydroxyalkanoate. -> (R)-3-hydroxytetradecanoyl-coa + Medium-chain length Polyhydroxyalkanoate growing. in the cytosol. DPHAPC140, no gene assigned.
- (R)-3-hydroxy-cis-myristol-7-eoyl-CoA + Medium-chain length Polyhydroxyalkanoate growing. -> CoA + C14:1-Medium-chain length Polyhydroxyalkanoate. in the cytosol. PHAPC141, encoded by WP_084638407.1.
- CoA + C14:1-Medium-chain length Polyhydroxyalkanoate. -> (R)-3-hydroxy-cis-myristol-7-eoyl-CoA + Medium-chain length Polyhydroxyalkanoate growing. in the cytosol. DPHAPC141, no gene assigned.
- (R)-Hydroxyhexanoyl-CoA + Medium-chain length Polyhydroxyalkanoate growing. -> CoA + C6:0-Medium-chain length Polyhydroxyalkanoate in the cytosol. PHAPC60, encoded by WP_084638407.1.
- CoA + C6:0-Medium-chain length Polyhydroxyalkanoate -> (R)-Hydroxyhexanoyl-CoA + Medium-chain length Polyhydroxyalkanoate growing. in the cytosol. DPHAPC60, no gene assigned.
- (R)-Hydroxyoctanoyl-CoA + Medium-chain length Polyhydroxyalkanoate growing. -> CoA + C8:0-Medium-chain length Polyhydroxyalkanoate. in the cytosol. PHAPC80, encoded by WP_084638407.1.
- CoA + C8:0-Medium-chain length Polyhydroxyalkanoate. -> (R)-Hydroxyoctanoyl-CoA + Medium-chain length Polyhydroxyalkanoate growing. in the cytosol. DPHAPC80, no gene assigned.